One subsystem of Leaf187 (apachecolab/GEM-Generation-Pipeline), a genome-scale metabolic model of an organism or community that the file does not name: 9 reactions and 4 genes.

reaction | equation | compartment | EC | gene rule | PMID
Purine-nucleoside phosphorylase (Deoxyadenosine) | Deoxyadenosine + Phosphate ⇌ 2-Deoxy-D-ribose 1-phosphate + Adenine | cytosol | 2.4.2.1 | WP_023467244.1 or WP_029341181.1 | -
Purine-nucleoside phosphorylase (Deoxyguanosine) | Deoxyguanosine + Phosphate ⇌ 2-Deoxy-D-ribose 1-phosphate + Guanine | cytosol | 2.4.2.1, 2.4.2.4 | WP_023467244.1 or WP_029341181.1 | -
Purine-nucleoside phosphorylase (Deoxyinosine) | Deoxyinosine + Phosphate ⇌ 2-Deoxy-D-ribose 1-phosphate + Hypoxanthine | cytosol | 2.4.2.1, 2.4.2.4 | WP_023467244.1 or WP_029341181.1 | -
Purine-nucleoside phosphorylase (Inosine) | Inosine + Phosphate ⇌ Hypoxanthine + Alpha-D-Ribose 1-phosphate | cytosol | 2.4.2.1, 2.4.2.15 | WP_023467244.1 or WP_029341181.1 | -
Purine-nucleoside phosphorylase (Guanosine) | Guanosine + Phosphate ⇌ Guanine + Alpha-D-Ribose 1-phosphate | cytosol | 2.4.2.1, 2.4.2.15 | WP_023467244.1 or WP_029341181.1 | -
Uricase | 2 H_2O + O_2 + Urate → Allantoin + CO_2 + Hydrogen peroxide | cytosol | 1.7.3.3 | - | -
Allantoinase | Allantoin + H_2O → Allantoate + H+ | cytosol | 3.5.2.5 | WP_055966708.1 | -
Allantoate amidohydrolase | Allantoate + 2 H_2O + 2 H+ → CO_2 + 2 Ammonium + (-)-Ureidoglycolate | cytosol | 3.5.3.9 | - | -
Xanthine phosphoribosyltransferase | 5-Phospho-alpha-D-ribose 1-diphosphate + Xanthine → Diphosphate + Xanthosine 5'-phosphate | cytosol | 2.4.2.22, 2.4.2.8 | WP_023466757.1 | -

Subsystem: Purine catabolism